Reactions with no subsystem in an organism or community that the file does not name (part 43 of 113)
Subsystem of modelKMX_hLF (edkerk/pcSecYeastSpecies), a genome-scale metabolic model of an organism or community that the file does not name. It holds 17128 reactions and 738 genes.

- 27 ATP + 27 H2O + KLMA 40528 sp => 27 H+ + 27 ADP + 27 phosphate + 4 L-serine + L-alanine + L-asparagine + L-methionine + 2 L-leucine + L-valine + 2 L-isoleucine + L-proline + 7 L-phenylalanine + L-tyrosine in the cytoplasm. r_KLMA_40528_SP_degradation, no gene assigned.
- 27 ATP + 27 H2O + KLMA 40569 sp => 27 H+ + 27 ADP + 27 phosphate + L-glycine + 3 L-serine + L-glutamate + L-glutamine + 3 L-alanine + L-asparagine + 3 L-arginine + L-threonine + L-methionine + L-lysine + 3 L-proline + L-phenylalanine + L-tyrosine in the cytoplasm. r_KLMA_40569_SP_degradation, no gene assigned.
- 27 ATP + 27 H2O + KLMA 40583 sp => 27 H+ + 27 ADP + 27 phosphate + 5 L-serine + L-alanine + 2 L-arginine + L-methionine + 2 L-leucine + 3 L-valine + L-isoleucine + 3 L-lysine + L-proline + L-phenylalanine + L-tyrosine in the cytoplasm. r_KLMA_40583_SP_degradation, no gene assigned.
- 750 ATP + 750 H2O + KLMA 40588 subunit => 750 H+ + 750 ADP + 750 phosphate + 18 L-glycine + 58 L-serine + 44 L-glutamate + 13 L-glutamine + 30 L-aspartate + 17 L-alanine + 40 L-asparagine + 31 L-arginine + 36 L-threonine + 13 L-cysteine + 2 L-tryptophan + 14 L-methionine + 39 L-leucine + 35 L-valine + 41 L-isoleucine + 55 L-lysine + 35 L-proline + 8 L-histidine + 29 L-phenylalanine + 20 L-tyrosine in the cytoplasm. r_KLMA_40588_subunit_degradation, no gene assigned.
- 24 ATP + 24 H2O + KLMA 40592 sp => 24 H+ + 24 ADP + 24 phosphate + 2 L-serine + L-alanine + L-asparagine + L-arginine + L-cysteine + L-tryptophan + L-methionine + 6 L-leucine + 2 L-valine + L-isoleucine + L-lysine + L-phenylalanine in the cytoplasm. r_KLMA_40592_SP_degradation, no gene assigned.
- 501 ATP + 501 H2O + KLMA 40624 subunit => 501 H+ + 501 ADP + 501 phosphate + 36 L-glycine + 24 L-serine + 26 L-glutamate + 8 L-glutamine + 17 L-aspartate + 34 L-alanine + 23 L-asparagine + 12 L-arginine + 24 L-threonine + 12 L-cysteine + 4 L-tryptophan + 17 L-methionine + 27 L-leucine + 29 L-valine + 28 L-isoleucine + 29 L-lysine + 11 L-proline + 9 L-histidine + 8 L-phenylalanine + 9 L-tyrosine in the cytoplasm. r_KLMA_40624_subunit_degradation, no gene assigned.
- 27 ATP + 27 H2O + KLMA 40627 sp => 27 H+ + 27 ADP + 27 phosphate + L-glycine + 3 L-serine + 3 L-glutamate + L-glutamine + 2 L-aspartate + 2 L-alanine + L-asparagine + 3 L-arginine + L-methionine + L-leucine + L-proline + 2 L-tyrosine in the cytoplasm. r_KLMA_40627_SP_degradation, no gene assigned.
- 27 ATP + 27 H2O + KLMA 50001 sp => 27 H+ + 27 ADP + 27 phosphate + L-glycine + 5 L-serine + 5 L-glutamate + L-glutamine + 2 L-alanine + 2 L-asparagine + L-methionine + L-leucine + L-valine + L-lysine + L-phenylalanine in the cytoplasm. r_KLMA_50001_SP_degradation, no gene assigned.
- 677 ATP + 677 H2O + KLMA 50012 subunit => 677 H+ + 677 ADP + 677 phosphate + 44 L-glycine + 34 L-serine + 36 L-glutamate + 16 L-glutamine + 24 L-aspartate + 53 L-alanine + 25 L-asparagine + 19 L-arginine + 36 L-threonine + 4 L-cysteine + 5 L-tryptophan + 6 L-methionine + 37 L-leucine + 44 L-valine + 36 L-isoleucine + 35 L-lysine + 19 L-proline + 8 L-histidine + 21 L-phenylalanine + 20 L-tyrosine in the cytoplasm. r_KLMA_50012_subunit_degradation, no gene assigned.
- 27 ATP + 27 H2O + KLMA 50020 sp => 27 H+ + 27 ADP + 27 phosphate + L-glycine + 2 L-serine + L-glutamine + L-aspartate + 2 L-asparagine + L-arginine + L-threonine + L-cysteine + L-methionine + 2 L-leucine + 2 L-valine + 2 L-isoleucine + L-lysine + 2 L-proline + L-phenylalanine in the cytoplasm. r_KLMA_50020_SP_degradation, no gene assigned.
- 27 ATP + 27 H2O + KLMA 50032 sp => 27 H+ + 27 ADP + 27 phosphate + L-glycine + L-serine + L-glutamate + L-aspartate + L-asparagine + L-arginine + 2 L-threonine + L-methionine + 5 L-leucine + L-isoleucine + 3 L-lysine + L-phenylalanine + 2 L-tyrosine in the cytoplasm. r_KLMA_50032_SP_degradation, no gene assigned.
- 646 ATP + 646 H2O + KLMA 50050 subunit => 646 H+ + 646 ADP + 646 phosphate + 39 L-glycine + 40 L-serine + 29 L-glutamate + 19 L-glutamine + 24 L-aspartate + 46 L-alanine + 19 L-asparagine + 25 L-arginine + 24 L-threonine + 4 L-cysteine + 2 L-tryptophan + 14 L-methionine + 45 L-leucine + 32 L-valine + 28 L-isoleucine + 34 L-lysine + 22 L-proline + 12 L-histidine + 18 L-phenylalanine + 22 L-tyrosine in the cytoplasm. r_KLMA_50050_subunit_degradation, no gene assigned.
- 27 ATP + 27 H2O + KLMA 50065 sp => 27 H+ + 27 ADP + 27 phosphate + L-glycine + L-serine + 2 L-glutamate + L-asparagine + 2 L-arginine + L-threonine + 2 L-tryptophan + L-methionine + 3 L-leucine + L-isoleucine + L-lysine + 4 L-phenylalanine + L-tyrosine in the cytoplasm. r_KLMA_50065_SP_degradation, no gene assigned.
- 27 ATP + 27 H2O + KLMA 50071 sp => 27 H+ + 27 ADP + 27 phosphate + L-serine + L-glutamine + 4 L-alanine + L-threonine + L-cysteine + L-methionine + 5 L-leucine + 2 L-isoleucine + L-lysine + 2 L-phenylalanine + 2 L-tyrosine in the cytoplasm. r_KLMA_50071_SP_degradation, no gene assigned.
- 516 ATP + 516 H2O + KLMA 50095 subunit => 516 H+ + 516 ADP + 516 phosphate + 23 L-glycine + 34 L-serine + 31 L-glutamate + 10 L-glutamine + 25 L-aspartate + 10 L-alanine + 33 L-asparagine + 21 L-arginine + 17 L-threonine + 5 L-cysteine + 4 L-tryptophan + 5 L-methionine + 38 L-leucine + 25 L-valine + 25 L-isoleucine + 27 L-lysine + 16 L-proline + 9 L-histidine + 23 L-phenylalanine + 17 L-tyrosine in the cytoplasm. r_KLMA_50095_subunit_degradation, no gene assigned.
- 1242 ATP + 1242 H2O + KLMA 50104 subunit => 1242 H+ + 1242 ADP + 1242 phosphate + 80 L-glycine + 59 L-serine + 80 L-glutamate + 25 L-glutamine + 74 L-aspartate + 58 L-alanine + 43 L-asparagine + 38 L-arginine + 48 L-threonine + 6 L-cysteine + 8 L-tryptophan + 13 L-methionine + 71 L-leucine + 76 L-valine + 54 L-isoleucine + 86 L-lysine + 32 L-proline + 20 L-histidine + 46 L-phenylalanine + 40 L-tyrosine in the cytoplasm. r_KLMA_50104_subunit_degradation, no gene assigned.
- 27 ATP + 27 H2O + KLMA 50121 sp => 27 H+ + 27 ADP + 27 phosphate + 3 L-serine + 5 L-glutamate + L-glutamine + L-aspartate + 2 L-alanine + L-asparagine + L-threonine + L-methionine + L-leucine + 2 L-valine + 2 L-lysine + L-tyrosine in the cytoplasm. r_KLMA_50121_SP_degradation, no gene assigned.
- 27 ATP + 27 H2O + KLMA 50177 sp => 27 H+ + 27 ADP + 27 phosphate + 2 L-serine + L-glutamine + L-tryptophan + L-methionine + 4 L-leucine + L-valine + 2 L-isoleucine + 2 L-lysine + L-proline + L-histidine + 4 L-phenylalanine + L-tyrosine in the cytoplasm. r_KLMA_50177_SP_degradation, no gene assigned.
- 27 ATP + 27 H2O + KLMA 50192 sp => 27 H+ + 27 ADP + 27 phosphate + 2 L-serine + L-glutamate + L-glutamine + 3 L-aspartate + L-alanine + L-arginine + 2 L-threonine + L-methionine + 3 L-leucine + 2 L-isoleucine + L-proline + L-phenylalanine + 2 L-tyrosine in the cytoplasm. r_KLMA_50192_SP_degradation, no gene assigned.
- 510 ATP + 510 H2O + KLMA 50231 subunit => 510 H+ + 510 ADP + 510 phosphate + 31 L-glycine + 27 L-serine + 22 L-glutamate + 20 L-glutamine + 20 L-aspartate + 33 L-alanine + 16 L-asparagine + 16 L-arginine + 25 L-threonine + 2 L-cysteine + 3 L-tryptophan + 10 L-methionine + 41 L-leucine + 27 L-valine + 20 L-isoleucine + 27 L-lysine + 17 L-proline + 9 L-histidine + 14 L-phenylalanine + 14 L-tyrosine in the cytoplasm. r_KLMA_50231_subunit_degradation, no gene assigned.
- 27 ATP + 27 H2O + KLMA 50235 sp => 27 H+ + 27 ADP + 27 phosphate + 2 L-serine + L-glutamate + L-glutamine + L-asparagine + L-arginine + L-threonine + 3 L-methionine + 4 L-leucine + L-valine + 2 L-isoleucine + L-lysine + L-proline + L-histidine + L-tyrosine in the cytoplasm. r_KLMA_50235_SP_degradation, no gene assigned.
- 27 ATP + 27 H2O + KLMA 50250 sp => 27 H+ + 27 ADP + 27 phosphate + L-glycine + 2 L-alanine + L-asparagine + L-arginine + L-tryptophan + L-methionine + 3 L-leucine + L-valine + 2 L-isoleucine + L-lysine + 2 L-histidine + 3 L-phenylalanine + 2 L-tyrosine in the cytoplasm. r_KLMA_50250_SP_degradation, no gene assigned.
- 448 ATP + 448 H2O + KLMA 50260 subunit => 448 H+ + 448 ADP + 448 phosphate + 27 L-glycine + 14 L-serine + 24 L-glutamate + 12 L-glutamine + 18 L-aspartate + 35 L-alanine + 29 L-asparagine + 11 L-arginine + 16 L-threonine + 2 L-cysteine + 8 L-tryptophan + 9 L-methionine + 29 L-leucine + 17 L-valine + 11 L-isoleucine + 30 L-lysine + 14 L-proline + 8 L-histidine + 18 L-phenylalanine + 14 L-tyrosine in the cytoplasm. r_KLMA_50260_subunit_degradation, no gene assigned.
- 27 ATP + 27 H2O + KLMA 50267 sp => 27 H+ + 27 ADP + 27 phosphate + L-glycine + 3 L-serine + L-aspartate + L-alanine + L-asparagine + 2 L-arginine + L-threonine + L-tryptophan + L-methionine + L-leucine + 5 L-isoleucine + L-lysine + L-proline + L-phenylalanine in the cytoplasm. r_KLMA_50267_SP_degradation, no gene assigned.
- 841 ATP + 841 H2O + KLMA 50274 subunit => 841 H+ + 841 ADP + 841 phosphate + 43 L-glycine + 39 L-serine + 46 L-glutamate + 18 L-glutamine + 51 L-aspartate + 50 L-alanine + 39 L-asparagine + 30 L-arginine + 41 L-threonine + L-cysteine + 12 L-methionine + 51 L-leucine + 51 L-valine + 58 L-isoleucine + 55 L-lysine + 21 L-proline + 9 L-histidine + 20 L-phenylalanine + 13 L-tyrosine in the cytoplasm. r_KLMA_50274_subunit_degradation, no gene assigned.
- 27 ATP + 27 H2O + KLMA 50284 sp => 27 H+ + 27 ADP + 27 phosphate + 2 L-glycine + 3 L-serine + L-glutamate + 3 L-alanine + L-asparagine + 2 L-threonine + 2 L-methionine + L-leucine + 2 L-valine + 2 L-isoleucine + L-histidine + L-phenylalanine in the cytoplasm. r_KLMA_50284_SP_degradation, no gene assigned.
- 27 ATP + 27 H2O + KLMA 50290 sp => 27 H+ + 27 ADP + 27 phosphate + L-glycine + 4 L-serine + L-glutamine + 2 L-aspartate + L-alanine + 2 L-asparagine + 3 L-arginine + 2 L-methionine + L-leucine + L-valine + L-lysine + 2 L-proline in the cytoplasm. r_KLMA_50290_SP_degradation, no gene assigned.
- 2139 ATP + 2139 H2O + KLMA 50295 subunit => 2139 H+ + 2139 ADP + 2139 phosphate + 77 L-glycine + 107 L-serine + 118 L-glutamate + 111 L-glutamine + 95 L-aspartate + 155 L-alanine + 98 L-asparagine + 88 L-arginine + 104 L-threonine + 8 L-cysteine + 11 L-tryptophan + 43 L-methionine + 154 L-leucine + 58 L-valine + 83 L-isoleucine + 113 L-lysine + 98 L-proline + 31 L-histidine + 50 L-phenylalanine + 45 L-tyrosine in the cytoplasm. r_KLMA_50295_subunit_degradation, no gene assigned.
- 747 ATP + 747 H2O + KLMA 50297 subunit => 747 H+ + 747 ADP + 747 phosphate + 42 L-glycine + 49 L-serine + 33 L-glutamate + 16 L-glutamine + 33 L-aspartate + 45 L-alanine + 26 L-asparagine + 30 L-arginine + 29 L-threonine + 6 L-cysteine + L-tryptophan + 14 L-methionine + 50 L-leucine + 48 L-valine + 38 L-isoleucine + 31 L-lysine + 24 L-proline + 15 L-histidine + 25 L-phenylalanine + 21 L-tyrosine in the cytoplasm. r_KLMA_50297_subunit_degradation, no gene assigned.
- 769 ATP + 769 H2O + KLMA 50301 subunit => 769 H+ + 769 ADP + 769 phosphate + 49 L-glycine + 47 L-serine + 36 L-glutamate + 18 L-glutamine + 36 L-aspartate + 41 L-alanine + 37 L-asparagine + 23 L-arginine + 36 L-threonine + 11 L-cysteine + 5 L-tryptophan + 12 L-methionine + 48 L-leucine + 42 L-valine + 36 L-isoleucine + 40 L-lysine + 23 L-proline + 16 L-histidine + 26 L-phenylalanine + 11 L-tyrosine in the cytoplasm. r_KLMA_50301_subunit_degradation, no gene assigned.
- 27 ATP + 27 H2O + KLMA 50327 sp => 27 H+ + 27 ADP + 27 phosphate + 3 L-glycine + 3 L-serine + 3 L-glutamate + L-aspartate + 2 L-alanine + L-threonine + L-methionine + 2 L-isoleucine + L-lysine + L-proline + L-histidine + 2 L-phenylalanine in the cytoplasm. r_KLMA_50327_SP_degradation, no gene assigned.
- 1339 ATP + 1339 H2O + KLMA 50333 subunit => 1339 H+ + 1339 ADP + 1339 phosphate + 75 L-glycine + 78 L-serine + 54 L-glutamate + 44 L-glutamine + 56 L-aspartate + 74 L-alanine + 45 L-asparagine + 43 L-arginine + 59 L-threonine + 16 L-cysteine + 6 L-tryptophan + 22 L-methionine + 115 L-leucine + 67 L-valine + 61 L-isoleucine + 57 L-lysine + 61 L-proline + 28 L-histidine + 34 L-phenylalanine + 36 L-tyrosine in the cytoplasm. r_KLMA_50333_subunit_degradation, no gene assigned.
- 27 ATP + 27 H2O + KLMA 50362 sp => 27 H+ + 27 ADP + 27 phosphate + 3 L-glycine + 2 L-arginine + 2 L-methionine + L-leucine + 5 L-valine + 6 L-isoleucine + 2 L-tyrosine in the cytoplasm. r_KLMA_50362_SP_degradation, no gene assigned.
- 27 ATP + 27 H2O + KLMA 50368 sp => 27 H+ + 27 ADP + 27 phosphate + 2 L-glycine + 2 L-alanine + 4 L-arginine + 2 L-threonine + L-methionine + 6 L-leucine + 2 L-valine + L-lysine + L-phenylalanine in the cytoplasm. r_KLMA_50368_SP_degradation, no gene assigned.
- 27 ATP + 27 H2O + KLMA 50381 sp => 27 H+ + 27 ADP + 27 phosphate + 4 L-glycine + 4 L-serine + L-glutamate + L-glutamine + L-aspartate + L-alanine + 2 L-threonine + L-methionine + 2 L-valine + 3 L-isoleucine + L-tyrosine in the cytoplasm. r_KLMA_50381_SP_degradation, no gene assigned.
- 28 ATP + 28 H2O + KLMA 50390 sp => 28 H+ + 28 ADP + 28 phosphate + L-glycine + 3 L-alanine + 2 L-asparagine + L-arginine + L-threonine + 2 L-methionine + 3 L-leucine + 3 L-valine + L-isoleucine + 5 L-phenylalanine in the cytoplasm. r_KLMA_50390_SP_degradation, no gene assigned.
- 27 ATP + 27 H2O + KLMA 50412 sp => 27 H+ + 27 ADP + 27 phosphate + 3 L-serine + L-glutamate + L-alanine + L-methionine + 4 L-leucine + 3 L-valine + 3 L-lysine + L-proline + L-histidine + 3 L-phenylalanine in the cytoplasm. r_KLMA_50412_SP_degradation, no gene assigned.
- 27 ATP + 27 H2O + KLMA 50434 sp => 27 H+ + 27 ADP + 27 phosphate + L-glycine + 3 L-serine + 2 L-glutamate + L-aspartate + 3 L-alanine + L-asparagine + L-tryptophan + L-methionine + L-leucine + 2 L-valine + 4 L-lysine + L-tyrosine in the cytoplasm. r_KLMA_50434_SP_degradation, no gene assigned.
- 27 ATP + 27 H2O + KLMA 50447 sp => 27 H+ + 27 ADP + 27 phosphate + L-serine + L-aspartate + 2 L-alanine + L-arginine + 2 L-threonine + 3 L-methionine + L-leucine + 4 L-valine + L-isoleucine + L-lysine + 2 L-proline + 2 L-phenylalanine in the cytoplasm. r_KLMA_50447_SP_degradation, no gene assigned.
- 223 ATP + 223 H2O + KLMA 50469 subunit => 223 H+ + 223 ADP + 223 phosphate + 10 L-glycine + 13 L-serine + 18 L-glutamate + 6 L-glutamine + 9 L-aspartate + 7 L-alanine + 5 L-asparagine + 7 L-arginine + 11 L-threonine + L-tryptophan + 6 L-methionine + 22 L-leucine + 13 L-valine + 6 L-isoleucine + 27 L-lysine + L-proline + 3 L-histidine + 3 L-phenylalanine + 5 L-tyrosine in the cytoplasm. r_KLMA_50469_subunit_degradation, no gene assigned.
- 27 ATP + 27 H2O + KLMA 50482 sp => 27 H+ + 27 ADP + 27 phosphate + 2 L-serine + L-aspartate + L-alanine + 2 L-asparagine + L-arginine + L-methionine + 6 L-leucine + 3 L-valine + 2 L-isoleucine + 2 L-phenylalanine in the cytoplasm. r_KLMA_50482_SP_degradation, no gene assigned.
- 591 ATP + 591 H2O + KLMA 50493 subunit => 591 H+ + 591 ADP + 591 phosphate + 34 L-glycine + 35 L-serine + 32 L-glutamate + 8 L-glutamine + 18 L-aspartate + 65 L-alanine + 14 L-asparagine + 23 L-arginine + 27 L-threonine + L-cysteine + 14 L-methionine + 38 L-leucine + 34 L-valine + 25 L-isoleucine + 34 L-lysine + 31 L-proline + 3 L-histidine + 13 L-phenylalanine + 7 L-tyrosine in the cytoplasm. r_KLMA_50493_subunit_degradation, no gene assigned.
- 27 ATP + 27 H2O + KLMA 50506 sp => 27 H+ + 27 ADP + 27 phosphate + L-glycine + L-serine + L-glutamine + L-aspartate + 3 L-alanine + L-threonine + L-cysteine + L-tryptophan + L-methionine + L-leucine + 5 L-valine + L-lysine + L-histidine + L-phenylalanine + L-tyrosine in the cytoplasm. r_KLMA_50506_SP_degradation, no gene assigned.
- 605 ATP + 605 H2O + KLMA 50513 subunit => 605 H+ + 605 ADP + 605 phosphate + 27 L-glycine + 30 L-serine + 26 L-glutamate + 14 L-glutamine + 23 L-aspartate + 31 L-alanine + 30 L-asparagine + 19 L-arginine + 23 L-threonine + 4 L-cysteine + 3 L-tryptophan + 11 L-methionine + 55 L-leucine + 35 L-valine + 32 L-isoleucine + 37 L-lysine + 26 L-proline + 11 L-histidine + 11 L-phenylalanine + 19 L-tyrosine in the cytoplasm. r_KLMA_50513_subunit_degradation, no gene assigned.
- 27 ATP + 27 H2O + KLMA 50573 sp => 27 H+ + 27 ADP + 27 phosphate + 2 L-glycine + 2 L-serine + L-glutamine + L-aspartate + L-asparagine + 3 L-cysteine + L-methionine + L-leucine + L-valine + 4 L-isoleucine + L-proline + L-histidine + 2 L-tyrosine in the cytoplasm. r_KLMA_50573_SP_degradation, no gene assigned.
- 503 ATP + 503 H2O + KLMA 50581 subunit => 503 H+ + 503 ADP + 503 phosphate + 18 L-glycine + 26 L-serine + 26 L-glutamate + 22 L-glutamine + 18 L-aspartate + 17 L-alanine + 19 L-asparagine + 17 L-arginine + 22 L-threonine + 9 L-cysteine + L-tryptophan + 8 L-methionine + 27 L-leucine + 29 L-valine + 38 L-isoleucine + 38 L-lysine + 15 L-proline + 10 L-histidine + 18 L-phenylalanine + 10 L-tyrosine in the cytoplasm. r_KLMA_50581_subunit_degradation, no gene assigned.
- 27 ATP + 27 H2O + KLMA 50597 sp => 27 H+ + 27 ADP + 27 phosphate + L-glycine + 2 L-serine + L-glutamine + L-aspartate + 2 L-alanine + L-asparagine + L-threonine + 2 L-methionine + 4 L-leucine + 4 L-valine + L-isoleucine + L-phenylalanine in the cytoplasm. r_KLMA_50597_SP_degradation, no gene assigned.
- 27 ATP + 27 H2O + KLMA 50609 sp => 27 H+ + 27 ADP + 27 phosphate + L-glycine + L-glutamate + L-aspartate + L-alanine + L-arginine + L-cysteine + L-methionine + 6 L-leucine + 2 L-valine + 2 L-lysine + L-proline + 2 L-phenylalanine + L-tyrosine in the cytoplasm. r_KLMA_50609_SP_degradation, no gene assigned.
- 27 ATP + 27 H2O + KLMA 50637 sp => 27 H+ + 27 ADP + 27 phosphate + 2 L-glycine + 7 L-serine + L-glutamine + L-aspartate + 3 L-alanine + L-methionine + 2 L-leucine + L-valine + 2 L-lysine + L-histidine in the cytoplasm. r_KLMA_50637_SP_degradation, no gene assigned.
- 29 ATP + 29 H2O + KLMA 60009 sp => 29 H+ + 29 ADP + 29 phosphate + 2 L-serine + L-glutamine + 2 L-alanine + L-arginine + L-cysteine + L-methionine + 6 L-leucine + 3 L-valine + 2 L-isoleucine + 2 L-lysine + 2 L-proline in the cytoplasm. r_KLMA_60009_SP_degradation, no gene assigned.
- 27 ATP + 27 H2O + KLMA 60036 sp => 27 H+ + 27 ADP + 27 phosphate + L-glutamate + L-glutamine + L-asparagine + 4 L-arginine + 3 L-threonine + L-methionine + 2 L-leucine + 2 L-valine + L-isoleucine + 3 L-lysine + L-phenylalanine + L-tyrosine in the cytoplasm. r_KLMA_60036_SP_degradation, no gene assigned.
- 27 ATP + 27 H2O + KLMA 60040 sp => 27 H+ + 27 ADP + 27 phosphate + 2 L-glycine + L-serine + L-glutamate + 2 L-asparagine + L-threonine + 2 L-cysteine + L-tryptophan + L-methionine + 3 L-leucine + 3 L-valine + L-isoleucine + L-lysine + L-proline + L-phenylalanine in the cytoplasm. r_KLMA_60040_SP_degradation, no gene assigned.
- 27 ATP + 27 H2O + KLMA 60041 sp => 27 H+ + 27 ADP + 27 phosphate + L-glycine + 3 L-serine + 4 L-glutamate + 2 L-glutamine + 3 L-alanine + L-methionine + L-leucine + 2 L-valine + L-isoleucine + 3 L-proline in the cytoplasm. r_KLMA_60041_SP_degradation, no gene assigned.
- 27 ATP + 27 H2O + KLMA 60055 sp => 27 H+ + 27 ADP + 27 phosphate + 2 L-serine + 5 L-glutamate + L-glutamine + 2 L-aspartate + L-alanine + L-asparagine + 2 L-cysteine + L-methionine + L-valine + L-isoleucine + 2 L-lysine + 2 L-histidine in the cytoplasm. r_KLMA_60055_SP_degradation, no gene assigned.
- 27 ATP + 27 H2O + KLMA 60070 sp => 27 H+ + 27 ADP + 27 phosphate + 2 L-serine + 2 L-glutamate + 2 L-aspartate + 2 L-arginine + L-cysteine + 3 L-tryptophan + L-methionine + 2 L-leucine + L-proline + 2 L-histidine + 3 L-phenylalanine in the cytoplasm. r_KLMA_60070_SP_degradation, no gene assigned.
- 785 ATP + 785 H2O + KLMA 60073 subunit => 785 H+ + 785 ADP + 785 phosphate + 44 L-glycine + 50 L-serine + 34 L-glutamate + 17 L-glutamine + 24 L-aspartate + 53 L-alanine + 21 L-asparagine + 21 L-arginine + 27 L-threonine + 9 L-cysteine + 15 L-tryptophan + 19 L-methionine + 64 L-leucine + 42 L-valine + 38 L-isoleucine + 32 L-lysine + 24 L-proline + 12 L-histidine + 38 L-phenylalanine + 21 L-tyrosine in the cytoplasm. r_KLMA_60073_subunit_degradation, no gene assigned.
- 443 ATP + 443 H2O + KLMA 60086 subunit => 443 H+ + 443 ADP + 443 phosphate + 16 L-glycine + 33 L-serine + 21 L-glutamate + 14 L-glutamine + 19 L-aspartate + 16 L-alanine + 16 L-asparagine + 16 L-arginine + 11 L-threonine + L-tryptophan + 5 L-methionine + 38 L-leucine + 18 L-valine + 16 L-isoleucine + 27 L-lysine + 18 L-proline + 14 L-histidine + 25 L-phenylalanine + 18 L-tyrosine in the cytoplasm. r_KLMA_60086_subunit_degradation, no gene assigned.
- 564 ATP + 564 H2O + KLMA 60090 subunit => 564 H+ + 564 ADP + 564 phosphate + 20 L-glycine + 41 L-serine + 37 L-glutamate + 19 L-glutamine + 45 L-aspartate + 21 L-alanine + 14 L-asparagine + 29 L-arginine + 25 L-threonine + 4 L-cysteine + 3 L-tryptophan + 7 L-methionine + 35 L-leucine + 20 L-valine + 13 L-isoleucine + 44 L-lysine + 21 L-proline + 9 L-histidine + 18 L-phenylalanine + 10 L-tyrosine in the cytoplasm. r_KLMA_60090_subunit_degradation, no gene assigned.
- 245 ATP + 245 H2O + KLMA 60091 subunit => 245 H+ + 245 ADP + 245 phosphate + 11 L-glycine + 11 L-serine + 10 L-glutamate + 8 L-glutamine + 12 L-aspartate + 11 L-alanine + 9 L-asparagine + 7 L-arginine + 5 L-threonine + 5 L-cysteine + 4 L-tryptophan + 8 L-methionine + 14 L-leucine + 23 L-valine + 7 L-isoleucine + 15 L-lysine + 10 L-proline + 6 L-histidine + 8 L-phenylalanine + 6 L-tyrosine in the cytoplasm. r_KLMA_60091_subunit_degradation, no gene assigned.
- 27 ATP + 27 H2O + KLMA 60113 sp => 27 H+ + 27 ADP + 27 phosphate + 2 L-glycine + L-serine + L-alanine + 2 L-asparagine + L-threonine + L-methionine + 4 L-valine + 3 L-lysine + L-proline + L-histidine + 3 L-phenylalanine + L-tyrosine in the cytoplasm. r_KLMA_60113_SP_degradation, no gene assigned.
- 547 ATP + 547 H2O + KLMA 60114 subunit => 547 H+ + 547 ADP + 547 phosphate + 24 L-glycine + 30 L-serine + 27 L-glutamate + 12 L-glutamine + 25 L-aspartate + 35 L-alanine + 22 L-asparagine + 23 L-arginine + 16 L-threonine + 4 L-cysteine + L-tryptophan + 9 L-methionine + 51 L-leucine + 29 L-valine + 22 L-isoleucine + 28 L-lysine + 27 L-proline + 11 L-histidine + 14 L-phenylalanine + 12 L-tyrosine in the cytoplasm. r_KLMA_60114_subunit_degradation, no gene assigned.
- 439 ATP + 439 H2O + KLMA 60167 subunit => 439 H+ + 439 ADP + 439 phosphate + 31 L-glycine + 22 L-serine + 21 L-glutamate + 11 L-glutamine + 16 L-aspartate + 28 L-alanine + 16 L-asparagine + 13 L-arginine + 25 L-threonine + L-cysteine + 5 L-methionine + 33 L-leucine + 32 L-valine + 20 L-isoleucine + 24 L-lysine + 17 L-proline + 7 L-histidine + 13 L-phenylalanine + 4 L-tyrosine in the cytoplasm. r_KLMA_60167_subunit_degradation, no gene assigned.
- 27 ATP + 27 H2O + KLMA 60180 sp => 27 H+ + 27 ADP + 27 phosphate + 2 L-glycine + 2 L-serine + L-aspartate + 2 L-alanine + L-asparagine + 2 L-arginine + 3 L-threonine + L-methionine + 2 L-leucine + 3 L-valine + 2 L-lysine in the cytoplasm. r_KLMA_60180_SP_degradation, no gene assigned.
- 27 ATP + 27 H2O + KLMA 60187 sp => 27 H+ + 27 ADP + 27 phosphate + 5 L-serine + L-glutamine + 5 L-alanine + L-tryptophan + L-methionine + 3 L-leucine + 4 L-valine + L-phenylalanine in the cytoplasm. r_KLMA_60187_SP_degradation, no gene assigned.
- 27 ATP + 27 H2O + KLMA 60198 sp => 27 H+ + 27 ADP + 27 phosphate + 3 L-glutamate + 2 L-glutamine + L-aspartate + 3 L-alanine + L-asparagine + L-methionine + 2 L-leucine + 2 L-valine + 3 L-lysine + L-proline + 2 L-phenylalanine in the cytoplasm. r_KLMA_60198_SP_degradation, no gene assigned.
- 791 ATP + 791 H2O + KLMA 60226 subunit => 791 H+ + 791 ADP + 791 phosphate + 38 L-glycine + 50 L-serine + 44 L-glutamate + 25 L-glutamine + 36 L-aspartate + 54 L-alanine + 28 L-asparagine + 33 L-arginine + 31 L-threonine + 8 L-cysteine + 7 L-tryptophan + 10 L-methionine + 44 L-leucine + 54 L-valine + 34 L-isoleucine + 34 L-lysine + 28 L-proline + 11 L-histidine + 23 L-phenylalanine + 18 L-tyrosine in the cytoplasm. r_KLMA_60226_subunit_degradation, no gene assigned.
- 721 ATP + 721 H2O + KLMA 60243 subunit => 721 H+ + 721 ADP + 721 phosphate + 29 L-glycine + 19 L-serine + 40 L-glutamate + 20 L-glutamine + 31 L-aspartate + 43 L-alanine + 29 L-asparagine + 24 L-arginine + 42 L-threonine + 5 L-cysteine + 9 L-tryptophan + 15 L-methionine + 54 L-leucine + 36 L-valine + 39 L-isoleucine + 38 L-lysine + 30 L-proline + 15 L-histidine + 22 L-phenylalanine + 16 L-tyrosine in the cytoplasm. r_KLMA_60243_subunit_degradation, no gene assigned.
- 1283 ATP + 1283 H2O + KLMA 60252 subunit => 1283 H+ + 1283 ADP + 1283 phosphate + 46 L-glycine + 71 L-serine + 87 L-glutamate + 38 L-glutamine + 46 L-aspartate + 62 L-alanine + 47 L-asparagine + 69 L-arginine + 66 L-threonine + 7 L-cysteine + 4 L-tryptophan + 10 L-methionine + 76 L-leucine + 52 L-valine + 51 L-isoleucine + 91 L-lysine + 54 L-proline + 24 L-histidine + 38 L-phenylalanine + 49 L-tyrosine in the cytoplasm. r_KLMA_60252_subunit_degradation, no gene assigned.
- 27 ATP + 27 H2O + KLMA 60256 sp => 27 H+ + 27 ADP + 27 phosphate + L-glycine + 6 L-serine + 2 L-glutamate + 2 L-aspartate + L-alanine + L-threonine + L-methionine + L-leucine + L-valine + 2 L-isoleucine + 2 L-proline + L-tyrosine in the cytoplasm. r_KLMA_60256_SP_degradation, no gene assigned.
- 27 ATP + 27 H2O + KLMA 60263 sp => 27 H+ + 27 ADP + 27 phosphate + L-glycine + L-serine + 3 L-glutamate + L-glutamine + L-asparagine + L-methionine + 2 L-leucine + 2 L-valine + L-isoleucine + 3 L-lysine + L-proline + L-histidine + L-phenylalanine + 2 L-tyrosine in the cytoplasm. r_KLMA_60263_SP_degradation, no gene assigned.
- 494 ATP + 494 H2O + KLMA 60271 subunit => 494 H+ + 494 ADP + 494 phosphate + 27 L-glycine + 36 L-serine + 22 L-glutamate + 12 L-glutamine + 21 L-aspartate + 23 L-alanine + 24 L-asparagine + 14 L-arginine + 23 L-threonine + 3 L-cysteine + 6 L-tryptophan + 7 L-methionine + 32 L-leucine + 32 L-valine + 24 L-isoleucine + 34 L-lysine + 17 L-proline + 3 L-histidine + 10 L-phenylalanine + 11 L-tyrosine in the cytoplasm. r_KLMA_60271_subunit_degradation, no gene assigned.
- 1384 ATP + 1384 H2O + KLMA 60284 subunit => 1384 H+ + 1384 ADP + 1384 phosphate + 52 L-glycine + 66 L-serine + 93 L-glutamate + 58 L-glutamine + 80 L-aspartate + 47 L-alanine + 50 L-asparagine + 59 L-arginine + 53 L-threonine + 6 L-cysteine + 16 L-tryptophan + 17 L-methionine + 109 L-leucine + 54 L-valine + 65 L-isoleucine + 108 L-lysine + 31 L-proline + 18 L-histidine + 40 L-phenylalanine + 44 L-tyrosine in the cytoplasm. r_KLMA_60284_subunit_degradation, no gene assigned.
- 27 ATP + 27 H2O + KLMA 60323 sp => 27 H+ + 27 ADP + 27 phosphate + 2 L-serine + L-glutamate + 2 L-aspartate + 3 L-alanine + 3 L-threonine + L-methionine + L-leucine + 3 L-valine + L-isoleucine + L-proline + L-histidine + 2 L-tyrosine in the cytoplasm. r_KLMA_60323_SP_degradation, no gene assigned.
- 834 ATP + 834 H2O + KLMA 60335 subunit => 834 H+ + 834 ADP + 834 phosphate + 42 L-glycine + 39 L-serine + 40 L-glutamate + 21 L-glutamine + 43 L-aspartate + 45 L-alanine + 29 L-asparagine + 34 L-arginine + 33 L-threonine + 9 L-cysteine + 4 L-tryptophan + 16 L-methionine + 63 L-leucine + 50 L-valine + 36 L-isoleucine + 42 L-lysine + 39 L-proline + 14 L-histidine + 26 L-phenylalanine + 18 L-tyrosine in the cytoplasm. r_KLMA_60335_subunit_degradation, no gene assigned.
- 534 ATP + 534 H2O + KLMA 60357 subunit => 534 H+ + 534 ADP + 534 phosphate + 24 L-glycine + 40 L-serine + 17 L-glutamate + 12 L-glutamine + 21 L-aspartate + 16 L-alanine + 20 L-asparagine + 20 L-arginine + 31 L-threonine + 5 L-cysteine + 4 L-tryptophan + 7 L-methionine + 44 L-leucine + 27 L-valine + 29 L-isoleucine + 26 L-lysine + 26 L-proline + 15 L-histidine + 20 L-phenylalanine + 8 L-tyrosine in the cytoplasm. r_KLMA_60357_subunit_degradation, no gene assigned.
- 27 ATP + 27 H2O + KLMA 60361 sp => 27 H+ + 27 ADP + 27 phosphate + 3 L-serine + L-glutamate + 2 L-glutamine + 3 L-aspartate + 2 L-arginine + L-threonine + L-methionine + 4 L-leucine + 2 L-valine + 2 L-phenylalanine in the cytoplasm. r_KLMA_60361_SP_degradation, no gene assigned.
- 27 ATP + 27 H2O + KLMA 60370 sp => 27 H+ + 27 ADP + 27 phosphate + 3 L-serine + L-glutamate + 3 L-glutamine + 3 L-alanine + L-asparagine + L-arginine + L-threonine + L-methionine + L-leucine + 2 L-isoleucine + 2 L-lysine + L-proline + L-tyrosine in the cytoplasm. r_KLMA_60370_SP_degradation, no gene assigned.
- 1289 ATP + 1289 H2O + KLMA 60393 subunit => 1289 H+ + 1289 ADP + 1289 phosphate + 43 L-glycine + 78 L-serine + 68 L-glutamate + 40 L-glutamine + 58 L-aspartate + 43 L-alanine + 50 L-asparagine + 41 L-arginine + 63 L-threonine + 12 L-cysteine + 19 L-tryptophan + 14 L-methionine + 117 L-leucine + 46 L-valine + 65 L-isoleucine + 74 L-lysine + 46 L-proline + 36 L-histidine + 42 L-phenylalanine + 38 L-tyrosine in the cytoplasm. r_KLMA_60393_subunit_degradation, no gene assigned.
- 664 ATP + 664 H2O + KLMA 60401 subunit => 664 H+ + 664 ADP + 664 phosphate + 31 L-glycine + 32 L-serine + 25 L-glutamate + 30 L-glutamine + 31 L-aspartate + 39 L-alanine + 34 L-asparagine + 26 L-arginine + 25 L-threonine + 5 L-cysteine + 8 L-tryptophan + 11 L-methionine + 32 L-leucine + 31 L-valine + 23 L-isoleucine + 30 L-lysine + 36 L-proline + 18 L-histidine + 27 L-phenylalanine + 18 L-tyrosine in the cytoplasm. r_KLMA_60401_subunit_degradation, no gene assigned.
- 27 ATP + 27 H2O + KLMA 60414 sp => 27 H+ + 27 ADP + 27 phosphate + 5 L-serine + L-glutamate + 2 L-aspartate + L-alanine + L-asparagine + L-threonine + L-methionine + 2 L-leucine + 3 L-valine + 2 L-isoleucine + 2 L-lysine in the cytoplasm. r_KLMA_60414_SP_degradation, no gene assigned.
- 27 ATP + 27 H2O + KLMA 60417 sp => 27 H+ + 27 ADP + 27 phosphate + 4 L-serine + 2 L-glutamate + L-glutamine + 4 L-alanine + L-asparagine + 2 L-threonine + L-methionine + 4 L-valine + L-isoleucine + L-lysine in the cytoplasm. r_KLMA_60417_SP_degradation, no gene assigned.
- 27 ATP + 27 H2O + KLMA 60426 sp => 27 H+ + 27 ADP + 27 phosphate + 2 L-serine + 4 L-glutamine + L-alanine + L-arginine + L-threonine + L-methionine + 3 L-leucine + L-valine + 2 L-isoleucine + 2 L-lysine + L-proline + L-histidine + L-phenylalanine in the cytoplasm. r_KLMA_60426_SP_degradation, no gene assigned.
- 27 ATP + 27 H2O + KLMA 60455 sp => 27 H+ + 27 ADP + 27 phosphate + 5 L-serine + L-glutamine + 3 L-aspartate + 2 L-asparagine + 2 L-arginine + L-threonine + L-methionine + 2 L-valine + L-isoleucine + 2 L-lysine + L-histidine in the cytoplasm. r_KLMA_60455_SP_degradation, no gene assigned.
- 27 ATP + 27 H2O + KLMA 60457 sp => 27 H+ + 27 ADP + 27 phosphate + L-glycine + L-serine + 3 L-alanine + L-asparagine + 2 L-methionine + 6 L-leucine + L-valine + 2 L-lysine + 2 L-phenylalanine + 2 L-tyrosine in the cytoplasm. r_KLMA_60457_SP_degradation, no gene assigned.
- 439 ATP + 439 H2O + KLMA 60462 subunit => 439 H+ + 439 ADP + 439 phosphate + 24 L-glycine + 17 L-serine + 28 L-glutamate + 10 L-glutamine + 19 L-aspartate + 22 L-alanine + 26 L-asparagine + 13 L-arginine + 10 L-threonine + 6 L-cysteine + 3 L-tryptophan + 9 L-methionine + 30 L-leucine + 13 L-valine + 18 L-isoleucine + 29 L-lysine + 16 L-proline + 11 L-histidine + 20 L-phenylalanine + 15 L-tyrosine in the cytoplasm. r_KLMA_60462_subunit_degradation, no gene assigned.
- 712 ATP + 712 H2O + KLMA 60482 subunit => 712 H+ + 712 ADP + 712 phosphate + 42 L-glycine + 42 L-serine + 44 L-glutamate + 22 L-glutamine + 28 L-aspartate + 35 L-alanine + 23 L-asparagine + 21 L-arginine + 23 L-threonine + 5 L-cysteine + 3 L-tryptophan + 9 L-methionine + 63 L-leucine + 45 L-valine + 25 L-isoleucine + 39 L-lysine + 22 L-proline + 14 L-histidine + 22 L-phenylalanine + 22 L-tyrosine in the cytoplasm. r_KLMA_60482_subunit_degradation, no gene assigned.
- 574 ATP + 574 H2O + KLMA 60493 subunit => 574 H+ + 574 ADP + 574 phosphate + 27 L-glycine + 26 L-serine + 28 L-glutamate + 12 L-glutamine + 34 L-aspartate + 40 L-alanine + 27 L-asparagine + 20 L-arginine + 23 L-threonine + 8 L-cysteine + L-tryptophan + 7 L-methionine + 30 L-leucine + 35 L-valine + 38 L-isoleucine + 31 L-lysine + 14 L-proline + 12 L-histidine + 17 L-phenylalanine + 13 L-tyrosine in the cytoplasm. r_KLMA_60493_subunit_degradation, no gene assigned.
- 27 ATP + 27 H2O + KLMA 60515 sp => 27 H+ + 27 ADP + 27 phosphate + L-serine + 2 L-arginine + L-threonine + 3 L-methionine + 2 L-leucine + L-valine + 3 L-isoleucine + L-lysine + 2 L-proline + 2 L-histidine + L-phenylalanine + 2 L-tyrosine in the cytoplasm. r_KLMA_60515_SP_degradation, no gene assigned.
- 27 ATP + 27 H2O + KLMA 60520 sp => 27 H+ + 27 ADP + 27 phosphate + 3 L-alanine + L-asparagine + 2 L-arginine + L-cysteine + 2 L-tryptophan + L-methionine + 4 L-leucine + 2 L-valine + L-isoleucine + L-proline + L-phenylalanine + 2 L-tyrosine in the cytoplasm. r_KLMA_60520_SP_degradation, no gene assigned.
- 678 ATP + 678 H2O + KLMA 60527 subunit => 678 H+ + 678 ADP + 678 phosphate + 26 L-glycine + 33 L-serine + 38 L-glutamate + 29 L-glutamine + 28 L-aspartate + 19 L-alanine + 30 L-asparagine + 22 L-arginine + 32 L-threonine + 11 L-cysteine + 5 L-tryptophan + 13 L-methionine + 58 L-leucine + 20 L-valine + 43 L-isoleucine + 40 L-lysine + 23 L-proline + 13 L-histidine + 23 L-phenylalanine + 17 L-tyrosine in the cytoplasm. r_KLMA_60527_subunit_degradation, no gene assigned.
- 607 ATP + 607 H2O + KLMA 60529 subunit => 607 H+ + 607 ADP + 607 phosphate + 31 L-glycine + 34 L-serine + 31 L-glutamate + 12 L-glutamine + 23 L-aspartate + 69 L-alanine + 18 L-asparagine + 14 L-arginine + 27 L-threonine + 3 L-cysteine + 2 L-tryptophan + 10 L-methionine + 35 L-leucine + 30 L-valine + 32 L-isoleucine + 38 L-lysine + 33 L-proline + 4 L-histidine + 14 L-phenylalanine + 8 L-tyrosine in the cytoplasm. r_KLMA_60529_subunit_degradation, no gene assigned.
- 1326 ATP + 1326 H2O + KLMA 60541 subunit => 1326 H+ + 1326 ADP + 1326 phosphate + 71 L-glycine + 72 L-serine + 75 L-glutamate + 48 L-glutamine + 50 L-aspartate + 73 L-alanine + 38 L-asparagine + 54 L-arginine + 61 L-threonine + 7 L-cysteine + 17 L-tryptophan + 15 L-methionine + 94 L-leucine + 60 L-valine + 52 L-isoleucine + 60 L-lysine + 51 L-proline + 36 L-histidine + 51 L-phenylalanine + 36 L-tyrosine in the cytoplasm. r_KLMA_60541_subunit_degradation, no gene assigned.
- 26 ATP + 26 H2O + KLMA 60553 sp => 26 H+ + 26 ADP + 26 phosphate + L-glycine + 2 L-aspartate + L-alanine + 2 L-asparagine + L-threonine + L-methionine + 2 L-leucine + 2 L-valine + L-isoleucine + 4 L-lysine + 2 L-proline + L-phenylalanine in the cytoplasm. r_KLMA_60553_SP_degradation, no gene assigned.
- 27 ATP + 27 H2O + KLMA 60556 sp => 27 H+ + 27 ADP + 27 phosphate + 2 L-glutamine + 2 L-aspartate + 3 L-alanine + 2 L-threonine + 3 L-methionine + 2 L-leucine + 2 L-isoleucine + 4 L-phenylalanine + L-tyrosine in the cytoplasm. r_KLMA_60556_SP_degradation, no gene assigned.
- 648 ATP + 648 H2O + KLMA 60557 subunit => 648 H+ + 648 ADP + 648 phosphate + 32 L-glycine + 45 L-serine + 18 L-glutamate + 11 L-glutamine + 14 L-aspartate + 34 L-alanine + 17 L-asparagine + 9 L-arginine + 32 L-threonine + 11 L-cysteine + 10 L-tryptophan + 8 L-methionine + 46 L-leucine + 39 L-valine + 51 L-isoleucine + 27 L-lysine + 16 L-proline + 13 L-histidine + 39 L-phenylalanine + 28 L-tyrosine in the cytoplasm. r_KLMA_60557_subunit_degradation, no gene assigned.
- 27 ATP + 27 H2O + KLMA 60558 sp => 27 H+ + 27 ADP + 27 phosphate + L-glycine + 5 L-serine + 5 L-glutamate + L-glutamine + 2 L-alanine + 2 L-asparagine + L-methionine + L-leucine + L-valine + L-lysine + L-phenylalanine in the cytoplasm. r_KLMA_60558_SP_degradation, no gene assigned.
- 27 ATP + 27 H2O + KLMA 70001 sp => 27 H+ + 27 ADP + 27 phosphate + L-glycine + 5 L-serine + 5 L-glutamate + L-glutamine + 2 L-alanine + 2 L-asparagine + L-methionine + L-leucine + L-valine + L-lysine + L-phenylalanine in the cytoplasm. r_KLMA_70001_SP_degradation, no gene assigned.
- 27 ATP + 27 H2O + KLMA 70003 sp => 27 H+ + 27 ADP + 27 phosphate + 4 L-serine + 3 L-glutamate + L-glutamine + 3 L-aspartate + L-threonine + L-methionine + 3 L-valine + L-isoleucine + 3 L-lysine + L-tyrosine in the cytoplasm. r_KLMA_70003_SP_degradation, no gene assigned.
- 40 ATP + 40 H2O + KLMA 70045 sp => 40 H+ + 40 ADP + 40 phosphate + 2 L-glycine + 4 L-serine + L-glutamate + L-glutamine + L-aspartate + L-alanine + L-arginine + 2 L-tryptophan + 3 L-methionine + 5 L-leucine + 3 L-valine + 2 L-isoleucine + 2 L-lysine + L-proline + L-histidine + L-phenylalanine in the cytoplasm. r_KLMA_70045_SP_degradation, no gene assigned.
- 27 ATP + 27 H2O + KLMA 70050 sp => 27 H+ + 27 ADP + 27 phosphate + 2 L-glycine + L-glutamate + L-alanine + 2 L-arginine + L-cysteine + L-methionine + 5 L-leucine + 4 L-valine + L-lysine + L-histidine + 2 L-phenylalanine in the cytoplasm. r_KLMA_70050_SP_degradation, no gene assigned.
- 1146 ATP + 1146 H2O + KLMA 70077 subunit => 1146 H+ + 1146 ADP + 1146 phosphate + 47 L-glycine + 70 L-serine + 56 L-glutamate + 27 L-glutamine + 48 L-aspartate + 43 L-alanine + 51 L-asparagine + 33 L-arginine + 48 L-threonine + 12 L-cysteine + 17 L-tryptophan + 24 L-methionine + 78 L-leucine + 61 L-valine + 56 L-isoleucine + 74 L-lysine + 53 L-proline + 19 L-histidine + 34 L-phenylalanine + 32 L-tyrosine in the cytoplasm. r_KLMA_70077_subunit_degradation, no gene assigned.
- 27 ATP + 27 H2O + KLMA 70086 sp => 27 H+ + 27 ADP + 27 phosphate + 5 L-glycine + 3 L-serine + L-alanine + L-methionine + L-leucine + 5 L-valine + 2 L-isoleucine + 2 L-lysine + L-tyrosine in the cytoplasm. r_KLMA_70086_SP_degradation, no gene assigned.
- 31 ATP + 31 H2O + KLMA 70104 sp => 31 H+ + 31 ADP + 31 phosphate + L-serine + L-glutamine + 5 L-alanine + L-arginine + 2 L-threonine + L-methionine + 7 L-leucine + L-isoleucine + L-lysine + L-proline + 3 L-phenylalanine in the cytoplasm. r_KLMA_70104_SP_degradation, no gene assigned.
- 27 ATP + 27 H2O + KLMA 70152 sp => 27 H+ + 27 ADP + 27 phosphate + 3 L-glycine + 4 L-serine + L-glutamine + 2 L-alanine + 2 L-threonine + L-cysteine + L-methionine + 2 L-leucine + 2 L-valine + 2 L-isoleucine + L-histidine in the cytoplasm. r_KLMA_70152_SP_degradation, no gene assigned.